1392476.3 (emmamglass/PATHGENN): Fatty acid elongation
Organism: Staphylococcus aureus subsp. aureus 6850
19 reactions and 5 genes.
The model file names no subsystems; reactions are grouped by the subsystem or pathway that their identifiers have in BiGG, VMH, KEGG or MetaCyc, so a group may be only a fragment of its pathway.
Gene identifiers with a prefix, such as saue:RSAU_000177, appear to be sequence matches in KEGG and can belong to other species.

1. 3-Hydroxyacyl-Coa Dehydrogenase (C16:0) (rxn34739_c), EC 1.1.1.211, 1.1.1.35
   3-Oxopalmitoyl-CoA + NADH + H+ ⇌ (S)-3-Hydroxyhexadecanoyl-CoA + NAD  (cytosol)
   Genes: saue:RSAU_000177

2. Enoyl-Coa Hydratase (C16:0) (rxn34733_c), EC 4.2.1.17, 4.2.1.74
   (S)-3-Hydroxyhexadecanoyl-CoA ⇌ (2E)-Hexadecenoyl-CoA + H2O  (cytosol)
   Genes: dex:HWD60_13890

3. 3-Hydroxyacyl-Coa Dehydrogenase (C10:0) (rxn34736_c), EC 1.1.1.211, 1.1.1.35
   3-Oxodecanoyl-CoA + NADH + H+ ⇌ (S)-Hydroxydecanoyl-CoA + NAD  (cytosol)
   Genes: saue:RSAU_000177

4. Enoyl-Coa Hydratase (C10:0) (rxn34730_c), EC 4.2.1.17, 4.2.1.74
   (S)-Hydroxydecanoyl-CoA ⇌ (2E)-Decenoyl-CoA + H2O  (cytosol)
   Genes: dex:HWD60_13890

5. 3-Hydroxyacyl-Coa Dehydrogenase (C12:0) (rxn34737_c), EC 1.1.1.211, 1.1.1.35
   3-Oxododecanoyl-CoA + NADH + H+ ⇌ (S)-3-Hydroxydodecanoyl-CoA + NAD  (cytosol)
   Genes: saue:RSAU_000177

6. Enoyl-Coa Hydratase (C12:0) (rxn34731_c), EC 4.2.1.17, 4.2.1.74
   (S)-3-Hydroxydodecanoyl-CoA ⇌ (2E)-Dodecenoyl-CoA + H2O  (cytosol)
   Genes: dex:HWD60_13890

7. 3-Hydroxyacyl-Coa Dehydrogenase (C14:0) (rxn34738_c), EC 1.1.1.211, 1.1.1.35
   3-Oxotetradecanoyl-CoA + NADH + H+ ⇌ (S)-3-Hydroxytetradecanoyl-CoA + NAD  (cytosol)
   Genes: saue:RSAU_000177

8. Enoyl-Coa Hydratase (C14:0) (rxn34732_c), EC 4.2.1.17, 4.2.1.74
   (S)-3-Hydroxytetradecanoyl-CoA ⇌ (2E)-Tetradecenoyl-CoA + H2O  (cytosol)
   Genes: dex:HWD60_13890

9. (3S)-3-Hydroxyacyl-CoA hydro-lyase (rxn06216_c), EC 4.2.1.-, 4.2.1.134, 4.2.1.17
   (S)-3-Hydroxyacyl-CoA ⇌ trans-2-Enoyl-CoA + H2O  (cytosol)
   Genes: dex:HWD60_13890

10. 3-ketoacyl-CoA thiolase (rxn19982_c), EC 2.3.1.16
   CoA + 3-Oxododecanoyl-CoA ⇌ Decanoyl-CoA + Acetyl-CoA  (cytosol)
   Genes: saue:RSAU_000176

11. Acetyl-Coa C-Acyltransferase, Putative / 3-Ketoacyl-Coa Thiolase, Putative (rxn19980_c), EC 2.3.1.16, 2.3.1.9
   Butyryl-CoA + Acetyl-CoA ⇌ 3-Oxohexanoyl-CoA + CoA  (cytosol)
   Genes: saue:RSAU_000529 or saue:RSAU_000299 or saue:RSAU_000176

12. 3-Hydroxyacyl-Coa Dehydrogenase (C6:0) (rxn34734_c), EC 1.1.1.211, 1.1.1.35
   NADH + H+ + 3-Oxohexanoyl-CoA ⇌ (S)-Hydroxyhexanoyl-CoA + NAD  (cytosol)
   Genes: saue:RSAU_000177

13. Enoyl-Coa Hydratase (C6:0) (rxn34728_c), EC 4.2.1.-, 4.2.1.17, 4.2.1.74
   (S)-Hydroxyhexanoyl-CoA ⇌ (2E)-Hexenoyl-CoA + H2O  (cytosol)
   Genes: dex:HWD60_13890

14. 3-ketoacyl-CoA thiolase (rxn19979_c), EC 2.3.1.155, 2.3.1.16
   CoA + 3-Oxopalmitoyl-CoA ⇌ Myristoyl-CoA + Acetyl-CoA  (cytosol)
   Genes: saue:RSAU_000176

15. Acetyl-Coa C-Acyltransferase, Putative / 3-Ketoacyl-Coa Thiolase, Putative (rxn19989_c), EC 2.3.1.16
   Acetyl-CoA + Hexanoyl-CoA ⇌ CoA + 3-Oxooctanoyl-CoA  (cytosol)
   Genes: saue:RSAU_000176

16. 3-Hydroxyacyl-Coa Dehydrogenase (C8:0) (rxn34735_c), EC 1.1.1.211, 1.1.1.35
   3-Oxooctanoyl-CoA + NADH + H+ ⇌ (S)-Hydroxyoctanoyl-CoA + NAD  (cytosol)
   Genes: saue:RSAU_000177

17. Enoyl-Coa Hydratase (C8:0) (rxn34729_c), EC 4.2.1.17, 4.2.1.74
   (S)-Hydroxyoctanoyl-CoA ⇌ (2E)-Octenoyl-CoA + H2O  (cytosol)
   Genes: dex:HWD60_13890

18. 3-ketoacyl-CoA thiolase (rxn19986_c), EC 2.3.1.16
   CoA + 3-Oxotetradecanoyl-CoA ⇌ Lauroyl-CoA + Acetyl-CoA  (cytosol)
   Genes: saue:RSAU_000176

19. 3-ketoacyl-CoA thiolase (rxn19988_c), EC 2.3.1.16
   CoA + 3-Oxodecanoyl-CoA ⇌ Octanoyl-CoA + Acetyl-CoA  (cytosol)
   Genes: saue:RSAU_000176